Nicotinate and nicotinamide metabolism in an organism or community that the file does not name
Subsystem of H. lacustris strain nies (asaldivar93/haematococcus_lacustris), a genome-scale metabolic model of an organism or community that the file does not name. It holds 3 reactions and 3 genes.
The model file names no subsystems; reactions are grouped by the subsystem or pathway that their identifiers have in BiGG, VMH, KEGG or MetaCyc, so a group may be only a fragment of its pathway.

1. NADPH:NAD+ oxidoreductase, EC 1.6.1.1, 1.6.1.2, 1.6.1.3
   NAD(+) + NADPH <-> NADH + NADP(+)  (mitochondrion)
   Genes: KAJ9525270.1

2. ATP:nicotinamide-nucleotide adenylyltransferase, EC 2.7.7.1, 2.7.7.18
   ATP + 2 H+ + beta-nicotinamide D-ribonucleotide <-> NAD(+) + diphosphate  (cytoplasm)
   Genes: KAJ9518912.1

3. NAD+ phosphohydrolase, EC 3.6.1.22, 3.6.1.9
   H2O + NAD(+) -> AMP + 3 H+ + beta-nicotinamide D-ribonucleotide  (cytoplasm)
   Genes: KAJ9506225.1

Genes: KAJ9518912.1, KAJ9525270.1, KAJ9506225.1